Pyrimidine metabolism in Homo sapiens
Subsystem of UO_31 (SysBioChalmers/EnzymeConstrained_humanModels), a genome-scale metabolic model of Homo sapiens. It holds 65 reactions and 60 genes.

1. HMR_4030, EC 2.7.4.6
   ADP + CTP <-> ATP + CDP  (mitochondria)
   Genes: NME1-NME2 or NME3 or NME4 or NME5 or NME7 or NME6 or NME1 or NME2
   Evidence: PMID 132087

2. HMR_4670, EC 2.7.4.6
   ADP + dCTP <-> ATP + dCDP  (cytosol)
   Genes: NME1-NME2 or NME3 or NME4 or NME5 or NME7 or NME6 or NME1 or NME2
   Evidence: PMID 11768308, 2546816, 2832402

3. HMR_4512, EC 2.7.4.14
   ADP + dCDP <-> ATP + dCMP  (cytosol)
   Genes: CMPK1
   Evidence: PMID 10462544, 11912132

4. HMR_4510, EC 3.1.3.5
   dCMP + H2O -> deoxycytidine + Pi  (cytosol)
   Genes: NT5C2 or NT5C3A or NT5C or NT5E or NT5C3B or RBAK or NT5M
   Evidence: PMID 11690631, 17405878, 6284244, 7999131

5. HMR_4513, EC 2.7.1.74
   ATP + deoxycytidine -> ADP + dCMP + H+  (cytosol)
   Genes: DCK
   Evidence: PMID 12036920, 1657002, 213049, 8399394, 9342341, 9593124

6. HMR_4514, EC 3.5.4.14
   deoxycytidine + H2O -> deoxyuridine + NH3  (cytosol)
   Genes: CDA

7. HMR_6623, EC 2.7.1.21
   deoxyuridine + dGTP -> dGDP + dUMP + H+  (cytosol)
   Genes: TK1
   Evidence: PMID 11812127

8. HMR_4642, EC 3.1.3.-
   dUMP + H2O -> deoxyuridine + Pi  (cytosol)
   Genes: NT5C or NT5M

9. HMR_4644, EC 2.1.1.45
   5,10-methylene-THF + dUMP <-> dihydrofolate + dTMP  (cytosol)
   Genes: TYMS
   Evidence: PMID 15375535, 15992031, 34155, 3567221, 8621617

10. HMR_4056, EC 3.1.3.5, 3.1.3.35
   dTMP + H2O -> Pi + thymidine  (cytosol)
   Genes: NT5C2 or NT5C3A or NT5C or NT5E or NT5C3B or RBAK or NT5M
   Evidence: PMID 14235544, 15262124, 15990964

11. HMR_4485, EC 2.4.2.1, 2.4.2.4
   2-deoxy-D-ribose-1-phosphate + thymine <-> Pi + thymidine  (cytosol)
   Genes: TYMP or PNP
   Evidence: PMID 15262124, 15990964

12. HMR_4637, EC 2.7.4.12, 2.7.4.9
   ADP + dTDP <-> ATP + dTMP  (cytosol)
   Genes: DTYMK
   Evidence: PMID 8845311

13. HMR_4673, EC 2.7.4.6
   ADP + dUTP <-> ATP + dUDP  (cytosol)
   Genes: NME1-NME2 or NME3 or NME4 or NME5 or NME7 or NME6 or NME1 or NME2
   Evidence: PMID 132087

14. HMR_4675, EC 2.7.4.6
   ATP + dUDP -> ADP + dUTP  (mitochondria)
   Genes: NME1-NME2 or NME3 or NME4 or NME5 or NME7 or NME6 or NME1 or NME2
   Evidence: PMID 132087

15. HMR_4643, EC 3.6.1.23, 3.6.1.19
   dUTP + H2O -> dUMP + H+ + PPi  (mitochondria)
   Genes: ITPA or DUT
   Evidence: PMID 8631816

16. HMR_6621, EC 1.17.4.1
   dUTP + H2O + oxidized thioredoxin <-> thioredoxin + UTP  (mitochondria)
   Genes: (RRM2B and TXN2 and RRM1 and RRM2) or (RRM2B and TXN and RRM1 and RRM2)
   Evidence: PMID 6997299, 8483833

17. HMR_6615, EC 2.7.4.6
   dADP + dTTP <-> dATP + dTDP  (mitochondria)
   Genes: NME1-NME2 or NME3 or NME4 or NME5 or NME7 or NME6 or NME1 or NME2
   Evidence: PMID 3026468

18. HMR_6612, EC 2.7.4.9
   dADP + dTDP <-> dATP + dTMP  (mitochondria)
   Genes: DTYMK
   Evidence: PMID 8024690

19. HMR_4484, EC 3.1.3.5, 3.1.3.35
   dTMP + H2O -> Pi + thymidine  (mitochondria)
   Genes: NT5C2 or NT5C3A or NT5C or NT5E or NT5C3B or RBAK or NT5M
   Evidence: PMID 14235544, 15262124, 15990964

20. DTMP Kinase in Mitochondria, EC 2.7.4.12, 2.7.4.13, 2.7.4.9
   ATP + dTMP -> ADP + dTDP  (mitochondria)
   Genes: DTYMK
   Evidence: PMID 17403938

21. HMR_6616, EC 2.7.4.6
   dADP + dTTP <-> dATP + dTDP  (nucleus)
   Genes: NME1-NME2 or NME3 or NME4 or NME5 or NME7 or NME6 or NME1 or NME2
   Evidence: PMID 3026468

22. HMR_3931, EC 1.8.1.9
   H+ + NADPH + oxidized thioredoxin -> NADP+ + thioredoxin  (cytosol)
   Genes: TXNRD2 or TXNRD3 or TXNRD1
   Evidence: PMID 10462449, 11060283, 15110392

23. HMR_4008, EC 2.7.4.14, 2.7.4.4
   ADP + UDP <-> ATP + UMP  (cytosol)
   Genes: CMPK1
   Evidence: PMID 10462544, 11912132, 132087, 7581800, 8867780

24. HMR_3970, EC 3.1.3.5
   H2O + UMP -> Pi + uridine  (cytosol)
   Genes: NT5C2 or NT5C3A or NT5C or NT5E or NT5C3B or NT5M

25. HMR_3969, EC 2.7.1.48
   ITP + uridine -> H+ + IDP + UMP  (cytosol)
   Genes: UCK1 or UCK2

26. HMR_4579, EC 2.4.2.3
   Pi + uridine <-> ribose-1-phosphate + uracil  (cytosol)
   Genes: UPP1
   Evidence: PMID 8339277

27. HMR_4343, EC 2.4.2.9
   PRPP + uracil -> PPi + UMP  (cytosol)
   Genes: UPRT

28. HMR_4345, EC 1.3.1.2
   5,6-Dihydrouracil + NADP+ <-> H+ + NADPH + uracil  (cytosol)
   Genes: DPYD
   Evidence: PMID 15450176, 8429016

29. HMR_5299, EC 2.7.1.48
   ATP + uridine -> ADP + H+ + UMP  (cytosol)
   Genes: UCK1 or UCK2 or UCKL1
   Evidence: PMID 11306702, 9923963

30. HMR_5352, EC 2.7.1.48
   dUTP + uridine -> dUDP + H+ + UMP  (cytosol)
   Genes: UCK1 or UCK2 or UCKL1
   Evidence: PMID 11306702, 11494055, 64250, 9923963

31. HMR_4034, EC 6.3.5.5
   2 ATP + glutamine + H2O + HCO3- -> 2 ADP + carbamoyl-phosphate + glutamate + 2 H+ + Pi  (cytosol)
   Genes: CAD
   Evidence: PMID 2472341, 29209, 8089153

32. HMR_4050, EC 2.1.3.2
   H+ + N-carbamoyl-L-aspartate + Pi <-> aspartate + carbamoyl-phosphate  (cytosol)
   Genes: CAD
   Evidence: PMID 13319326, 29209

33. HMR_4036, EC 4.1.1.23
   H+ + orotidine-5-phosphate -> CO2 + UMP  (cytosol)
   Genes: UMPS
   Evidence: PMID 856170, 8631878, 9042911

34. HMR_4059, EC 3.6.1.5, 3.6.1.6
   H2O + UDP -> H+ + Pi + UMP  (endoplasmic reticulum)
   Genes: ENTPD3 or CANT1 or ENTPD5 or ENTPD4 or ENTPD6
   Evidence: PMID 10858452

35. HMR_4060, EC 3.6.1.5, 3.6.1.6
   H2O + UDP -> H+ + Pi + UMP  (extracellular)
   Genes: ENTPD3 or CANT1 or ENTPD5 or ENTPD4 or ENTPD6
   Evidence: PMID 10858452

36. HMR_4127, EC 3.6.1.8, 3.6.1.9, 3.6.1.45
   H2O + UDP-glucose -> glucose-1-phosphate + 2 H+ + UMP  (cytosol)
   Genes: NUDT14 or ENPP1
   Evidence: PMID 11579996, 11946484, 12429023, 12846830, 1315502, 2822037, 2848456, 3001038, 4403504, 7532398, 7860751, 8001561

37. HMR_4177, EC 3.1.3.5
   CMP + H2O -> cytidine + Pi  (cytosol)
   Genes: NT5C2 or NT5C3A or NT5C or NT5E or NT5C3B or RBAK or NT5M
   Evidence: PMID 7479738

38. HMR_4182, EC 2.7.1.-
   cytidine + GTP -> CMP + GDP + H+  (cytosol)
   Genes: FAM20B or FN3KRP or NOL9 or FN3K or FGGY

39. HMR_4580, EC 3.5.4.5
   cytidine + H2O -> NH3 + uridine  (cytosol)
   Genes: CDA
   Evidence: PMID 17066440, 17560270, 17640070, 17672864, 18306229

40. HMR_4676, EC 2.7.1.48
   cytidine + dUTP -> CMP + dUDP + H+  (cytosol)
   Genes: UCK1 or UCK2 or UCKL1
   Evidence: PMID 11306702, 9923963

41. HMR_4179, EC 3.1.3.5
   CMP + H2O -> cytidine + Pi  (extracellular)
   Genes: NT5C2 or NT5C3A or NT5C or NT5E or NT5C3B or RBAK or NT5M
   Evidence: PMID 7479738

42. HMR_4192, EC 3.6.1.5
   CTP + H2O -> CDP + H+ + Pi  (extracellular)
   Genes: ENTPD3
   Evidence: PMID 15652174, 16752921, 17095758

43. HMR_4183, EC 3.6.1.5
   CDP + H2O -> CMP + H+ + Pi  (extracellular)
   Genes: ENTPD3
   Evidence: PMID 15652174, 16752921, 17095758

44. HMR_4210, EC 2.7.1.40
   H+ + PEP + UDP -> pyruvate + UTP  (cytosol)
   Genes: PKM
   Evidence: PMID 1009117, 7154942

45. HMR_6627, EC 2.7.1.40
   dTDP + H+ + PEP <-> dTTP + pyruvate  (cytosol)
   Genes: PKM
   Evidence: PMID 8967971, 10585400

46. HMR_6614, EC 2.7.4.6
   dADP + dTTP <-> dATP + dTDP  (cytosol)
   Genes: NME1-NME2 or NME3 or NME4 or NME5 or NME7 or NME6 or NME1 or NME2
   Evidence: PMID 3026468

47. HMR_4635, EC 2.7.4.6
   ADP + dTTP <-> ATP + dTDP  (cytosol)
   Genes: NME1-NME2 or NME3 or NME4 or NME5 or NME7 or NME6 or NME1 or NME2
   Evidence: PMID 132087

48. HMR_4006, EC 2.7.4.6
   ADP + UTP <-> ATP + UDP  (cytosol)
   Genes: NME1-NME2 or NME3 or NME4 or NME5 or NME7 or NME6 or NME1 or NME2
   Evidence: PMID 132087

49. HMR_4032, EC 6.3.4.2
   ATP + NH3 + UTP -> ADP + CTP + H+ + Pi  (cytosol)
   Genes: CTPS2 or CTPS1
   Evidence: PMID 10064135, 7695960, 8365402, 932036

50. HMR_4028, EC 2.7.4.6
   ADP + CTP <-> ATP + CDP  (cytosol)
   Genes: NME1-NME2 or NME3 or NME4 or NME5 or NME7 or NME6 or NME1 or NME2
   Evidence: PMID 132087

51. HMR_4194, EC 6.3.4.2
   ATP + glutamine + H2O + UTP -> ADP + CTP + glutamate + 2 H+ + Pi  (cytosol)
   Genes: CTPS2 or CTPS1
   Evidence: PMID 16820675, 932036

52. HMR_4211, EC 3.6.1.19
   H2O + UTP -> H+ + PPi + UMP  (extracellular)
   Genes: ITPA
   Evidence: PMID 15652174, 16752921, 17095758

53. HMR_4346, EC 3.5.2.2
   5,6-Dihydrouracil + H2O -> 3-ureidopropionate + H+  (cytosol)
   Genes: DPYSL2 or DPYSL3
   Evidence: PMID 2827580

54. HMR_4470, EC 1.3.1.2
   H+ + NADH + thymine -> dihydrothymine + NAD+  (cytosol)
   Genes: DPYD
   Evidence: PMID 1260500, 8615641

55. HMR_4471, EC 1.3.1.2
   H+ + NADH + thymine -> dihydrothymine + NAD+  (mitochondria)
   Genes: DPYD
   Evidence: PMID 1260500, 8615641

56. HMR_4472, EC 1.3.1.2
   H+ + NADPH + thymine -> dihydrothymine + NADP+  (cytosol)
   Genes: DPYD
   Evidence: PMID 15450176

57. HMR_4577, EC 2.4.2.10
   orotidine-5-phosphate + PPi <-> orotate + PRPP  (cytosol)
   Genes: UMPS
   Evidence: PMID 6338005

58. HMR_4575, EC 1.3.5.2, 1.3.1.14
   (S)-dihydroorotate [cytosol] + ubiquinone [mitochondria] <-> orotate [cytosol] + ubiquinol [mitochondria]
   Genes: DHODH
   Evidence: PMID 184741, 199900, 216313, 2540819, 3733756, 6186531, 7196415, 8925840, 9179295

59. HMR_4608, EC 3.5.2.3
   (S)-dihydroorotate + H2O <-> H+ + N-carbamoyl-L-aspartate  (cytosol)
   Genes: CAD
   Evidence: PMID 2903106, 4831620

60. HMR_6622, EC 1.17.4.1
   thioredoxin + UTP -> dUTP + H2O + oxidized thioredoxin  (nucleus)
   Genes: (RRM2B and TXN2 and RRM1 and RRM2) or (RRM2B and TXN and RRM1 and RRM2)
   Evidence: PMID 6997299, 8483833

61. HMR_6624, EC 2.7.1.21
   deoxyuridine + dGTP -> dGDP + dUMP + H+  (mitochondria)
   Genes: TK2
   Evidence: PMID 11812127

62. HMR_8072
   2-deoxy-D-ribose-1-phosphate + H2O -> deoxyribose + Pi  (cytosol)

63. 2-Deoxyguanosine 5-Triphosphate Pyrophosphohydrolase, EC 3.6.1.19
   H2O + dGTP <-> H+ + PPi + dGMP  (extracellular)
   Genes: ITPA
   Evidence: PMID 15652174, 16752921, 17095758

64. DTTP Nucleotidohydrolase, EC 3.6.1.39
   H2O + dTTP <-> H+ + Pi + dTDP  (extracellular)
   Genes: ENTPD3
   Evidence: PMID 1320895, 6097526, 6297538

65. DTDP Diphosphohydrolase, EC 3.6.1.5
   H2O + dTDP <-> H+ + Pi + dTMP  (extracellular)
   Genes: ENTPD3
   Evidence: PMID 15652174, 16752921, 17095758

Genes: NME1-NME2, NME3, NME4, NME5, NME7, NME6, NME1, NME2, TXNRD2, TXNRD3, TXNRD1, UCK1, UCK2, NT5C2, NT5C3A, NT5C, NT5E, NT5C3B, NT5M, CMPK1, CTPS2, CTPS1, CAD, UMPS, RBAK, ENTPD3, CANT1, ENTPD5, ENTPD4, ENTPD6, NUDT14, ENPP1, FAM20B, FN3KRP, NOL9, FN3K, FGGY, PKM, ITPA, UPRT, DPYD, DPYSL2, DPYSL3, TYMP, PNP, DCK, CDA, UPP1, DHODH, DTYMK, DUT, TYMS, UCKL1, RRM2B, TXN2, RRM1, RRM2, TXN, TK1, TK2